A KEGG organism pathway
Organism: Bifidobacterium adolescentis JCM 19861 (Prokaryotes > Bacteria > Actinomycetota > Bifidobacterium)
Derived from the reference map by orthology, which does not show that the pathway is active here.

[Reactions]
* 1D-myo-Inositol 3-phosphate => myo-Inositol. 1D-myo-Inositol 3-phosphate + H2O <=> myo-Inositol + Orthophosphate (R01187, EC 3.1.3.25). Catalysed by myo-inositol-1(or 4)-monophosphatase: B19861_05380.
* Inositol 1-phosphate => myo-Inositol. Inositol 1-phosphate + H2O <=> myo-Inositol + Orthophosphate (R01185, EC 3.1.3.25). Catalysed by myo-inositol-1(or 4)-monophosphatase: B19861_05380.
* Glycerone phosphate => D-Glyceraldehyde 3-phosphate. D-Glyceraldehyde 3-phosphate <=> Glycerone phosphate (R01015, EC 5.3.1.1). Catalysed by triosephosphate isomerase (TIM): tpiA (B19861_09190).
* 1D-myo-Inositol 3-phosphate => 1-Phosphatidyl-1D-myo-inositol 3-phosphate. 1D-myo-Inositol 3-phosphate + CDP-diacylglycerol <=> 1-Phosphatidyl-1D-myo-inositol 3-phosphate + CMP (R13328, EC 2.7.8.-). Catalysed by phosphatidylinositol phosphate synthase: B19861_08820.
* myo-Inositol 4-phosphate => myo-Inositol. myo-Inositol 4-phosphate + H2O <=> myo-Inositol + Orthophosphate (R01186, EC 3.1.3.25). Catalysed by myo-inositol-1(or 4)-monophosphatase: B19861_05380.
* D-Glucose 6-phosphate <=> 1D-myo-Inositol 3-phosphate (R07324, EC 5.5.1.4). Catalysed by myo-inositol-1-phosphate synthase: B19861_01500.

The pathway described above: Inositol phosphate metabolism - Bifidobacterium adolescentis JCM 19861
KEGG pathway bfj00562
Class: Metabolism > Carbohydrate metabolism
